# Microbial metabolism in diverse environments - Ursus americanus (American black bear)
KEGG pathway uar01120
Organism: Ursus americanus (American black bear) (Eukaryotes > Animals > Mammals > Carnivora)
Genes are placed on KEGG's reference pathway by orthology. The organism may not use every step.
Class: Pathway map

## Pentose phosphate pathway (Pentose phosphate cycle) (module M00004, complete in this genome)
1) beta-D-Glucose 6-phosphate <=> D-Glucono-1,5-lactone 6-phosphate. beta-D-Glucose 6-phosphate + NADP+ <=> D-Glucono-1,5-lactone 6-phosphate + NADPH + H+ (R02736, EC 1.1.1.363, 1.1.1.49). Catalysed by glucose-6-phosphate 1-dehydrogenase: G6PD (123789790). Alternatively: beta-D-Glucose 6-phosphate + NAD+ <=> D-Glucono-1,5-lactone 6-phosphate + NADH + H+ (R10907, EC 1.1.1.363). Catalysed by glucose-6-phosphate 1-dehydrogenase: G6PD.
2) D-Glucono-1,5-lactone 6-phosphate <=> 6-Phospho-D-gluconate. D-Glucono-1,5-lactone 6-phosphate + H2O <=> 6-Phospho-D-gluconate (R02035, EC 3.1.1.31). Catalysed by 6-phosphogluconolactonase: PGLS (123779921).
3) 6-Phospho-D-gluconate <=> D-Ribulose 5-phosphate. 6-Phospho-D-gluconate + NADP+ <=> D-Ribulose 5-phosphate + CO2 + NADPH + H+ (R01528, EC 1.1.1.44). Catalysed by 6-phosphogluconate dehydrogenase: PGD (123779087). Alternatively: 6-Phospho-D-gluconate + NAD+ <=> D-Ribulose 5-phosphate + CO2 + NADH + H+ (R10221, EC 1.1.1.343). Catalysed by 6-phosphogluconate dehydrogenase: PGD.
4) D-Ribulose 5-phosphate <=> D-Xylulose 5-phosphate (R01529, EC 5.1.3.1). Catalysed by ribulose-phosphate 3-epimerase: RPE (123798262).
5) From the product of step 3: D-Ribulose 5-phosphate <=> D-Ribose 5-phosphate. D-Ribose 5-phosphate <=> D-Ribulose 5-phosphate (R01056, EC 5.3.1.6). Catalysed by ribose 5-phosphate isomerase A: RPIA (123799723).
6) D-Ribose 5-phosphate + D-Xylulose 5-phosphate <=> Sedoheptulose 7-phosphate + D-Glyceraldehyde 3-phosphate. Sedoheptulose 7-phosphate + D-Glyceraldehyde 3-phosphate <=> D-Ribose 5-phosphate + D-Xylulose 5-phosphate (R01641, EC 2.2.1.1). Catalysed by transketolase: TKTL1 (123787820), TKTL2 (123793076), TKT (123798758).
7) Sedoheptulose 7-phosphate + D-Glyceraldehyde 3-phosphate <=> D-Erythrose 4-phosphate + D-Fructose 6-phosphate (R08575, EC 2.2.1.2). Catalysed by transaldolase: TALDO1 (123775473).
8) D-Erythrose 4-phosphate + D-Xylulose 5-phosphate <=> D-Fructose 6-phosphate + D-Glyceraldehyde 3-phosphate. D-Fructose 6-phosphate + D-Glyceraldehyde 3-phosphate <=> D-Erythrose 4-phosphate + D-Xylulose 5-phosphate (R01067, EC 2.2.1.1). Catalysed by transketolase: TKTL1, TKTL2, TKT.
9) D-Fructose 6-phosphate <=> alpha-D-Glucose 6-phosphate. alpha-D-Glucose 6-phosphate <=> D-Fructose 6-phosphate (R13199, EC 5.3.1.9). Catalysed by glucose-6-phosphate isomerase: GPI (123791403).
10) alpha-D-Glucose 6-phosphate <=> beta-D-Glucose 6-phosphate (R02739, EC 5.3.1.9). Catalysed by glucose-6-phosphate isomerase: GPI.

## Reductive pentose phosphate cycle (Calvin cycle) (module M00165, partly present)
1) CO2 + D-Ribulose 1,5-bisphosphate <=> 3-Phospho-D-glycerate. Reaction R00024. No gene is listed for this step.
2) 3-Phospho-D-glycerate <=> 3-Phospho-D-glyceroyl phosphate. ATP + 3-Phospho-D-glycerate <=> ADP + 3-Phospho-D-glyceroyl phosphate (R01512, EC 2.7.2.3). Catalysed by phosphoglycerate kinase: PGK1 (123789776), PGK2 (123797353).
3) 3-Phospho-D-glyceroyl phosphate <=> D-Glyceraldehyde 3-phosphate. D-Glyceraldehyde 3-phosphate + Orthophosphate + NAD+ <=> 3-Phospho-D-glyceroyl phosphate + NADH + H+ (R01061, EC 1.2.1.12). Catalysed by glyceraldehyde 3-phosphate dehydrogenase (phosphorylating): 123776741, GAPDH (123781548), 123786860, 123787763, 123793154.
4) D-Glyceraldehyde 3-phosphate <=> Glycerone phosphate (R01015, EC 5.3.1.1). Catalysed by triosephosphate isomerase (TIM): TPI1 (123781649).
5) D-Glyceraldehyde 3-phosphate + Glycerone phosphate <=> D-Fructose 1,6-bisphosphate. D-Fructose 1,6-bisphosphate <=> Glycerone phosphate + D-Glyceraldehyde 3-phosphate (R01068, EC 4.1.2.13). Catalysed by fructose-bisphosphate aldolase, class I: ALDOC (123777116), ALDOB (123781100), ALDOA (123784607).
6) D-Fructose 1,6-bisphosphate <=> D-Fructose 6-phosphate. D-Fructose 1,6-bisphosphate + H2O <=> D-Fructose 6-phosphate + Orthophosphate (R00762, EC 3.1.3.11). Catalysed by fructose-1,6-bisphosphatase I: FBP1 (123781407), FBP2 (123781429).
7) D-Fructose 6-phosphate + D-Glyceraldehyde 3-phosphate <=> D-Erythrose 4-phosphate + D-Xylulose 5-phosphate. Reaction R01067 (TKTL1, TKTL2, TKT), as in step 8 of module M00004.
8) D-Erythrose 4-phosphate + Glycerone phosphate <=> Sedoheptulose 1,7-bisphosphate. Sedoheptulose 1,7-bisphosphate <=> Glycerone phosphate + D-Erythrose 4-phosphate (R01829, EC 4.1.2.13). Catalysed by fructose-bisphosphate aldolase, class I: ALDOC, ALDOB, ALDOA.
9) From the product of step 7: D-Erythrose 4-phosphate + D-Fructose 6-phosphate <=> Sedoheptulose 7-phosphate + D-Glyceraldehyde 3-phosphate. Reaction R08575 (TALDO1), as in step 7 of module M00004.
10) From the product of step 8: Sedoheptulose 1,7-bisphosphate <=> Sedoheptulose 7-phosphate. Reaction R01845. No gene is listed for this step.
11) Sedoheptulose 7-phosphate + D-Glyceraldehyde 3-phosphate <=> D-Ribose 5-phosphate + D-Xylulose 5-phosphate. Reaction R01641 (TKTL1, TKTL2, TKT), as in step 6 of module M00004.
12) D-Ribose 5-phosphate <=> D-Ribulose 5-phosphate. Reaction R01056 (RPIA), as in step 5 of module M00004.
13) From the product of step 11: D-Xylulose 5-phosphate <=> D-Ribulose 5-phosphate. Reaction R01529 (RPE), as in step 4 of module M00004.
14) D-Ribulose 5-phosphate <=> D-Ribulose 1,5-bisphosphate. Reaction R01523. No gene is listed for this step.

## Further reactions
Acetyl-CoA <=> Malonyl-CoA. ATP + Acetyl-CoA + HCO3- <=> ADP + Orthophosphate + Malonyl-CoA (R00742, EC 6.4.1.2). Catalysed by acetyl-CoA carboxylase / biotin carboxylase 2: ACACB (123788217); acetyl-CoA carboxylase / biotin carboxylase 1: ACACA (123776869).
3-Hydroxypropionyl-CoA <=> Propenoyl-CoA. 3-Hydroxypropionyl-CoA <=> Propenoyl-CoA + H2O (R03045, EC 4.2.1.17). Catalysed by enoyl-CoA hydratase: ECHS1 (123800011); enoyl-CoA hydratase / 3-hydroxyacyl-CoA dehydrogenase / 3,2-trans-enoyl-CoA isomerase: EHHADH (123778934); enoyl-CoA hydratase / long-chain 3-hydroxyacyl-CoA dehydrogenase: HADHA (123799939).
Propanoyl-CoA <=> (S)-Methylmalonyl-CoA. ATP + Propanoyl-CoA + HCO3- <=> ADP + Orthophosphate + (S)-Methylmalonyl-CoA (R01859, EC 6.4.1.3). Catalysed by propionyl-CoA carboxylase alpha subunit: PCCA (123801139); propionyl-CoA carboxylase beta subunit: PCCB (123788406).
(S)-Methylmalonyl-CoA <=> (R)-Methylmalonyl-CoA. (R)-Methylmalonyl-CoA <=> (S)-Methylmalonyl-CoA (R02765, EC 5.1.99.1). Catalysed by methylmalonyl-CoA/ethylmalonyl-CoA epimerase: MCEE (123790768).
(R)-Methylmalonyl-CoA <=> Succinyl-CoA (R00833, EC 5.4.99.2). Catalysed by methylmalonyl-CoA mutase: MMUT (123795300).
Succinate <=> Fumarate. Quinone + Succinate <=> Hydroquinone + Fumarate (R02164, EC 1.3.5.1). Catalysed by succinate dehydrogenase (ubiquinone) flavoprotein subunit: SDHA (123799114); succinate dehydrogenase (ubiquinone) iron-sulfur subunit: SDHB (123796770); succinate dehydrogenase (ubiquinone) cytochrome b560 subunit: SDHC (123783229).
Fumarate <=> (S)-Malate. (S)-Malate <=> Fumarate + H2O (R01082, EC 4.2.1.2). Catalysed by fumarate hydratase, class II: FH (123791220).
Crotonoyl-CoA <=> (S)-3-Hydroxybutanoyl-CoA. (S)-3-Hydroxybutanoyl-CoA <=> Crotonoyl-CoA + H2O (R03026, EC 4.2.1.17). Catalysed by enoyl-CoA hydratase: ECHS1; enoyl-CoA hydratase / 3-hydroxyacyl-CoA dehydrogenase / 3,2-trans-enoyl-CoA isomerase: EHHADH; enoyl-CoA hydratase / long-chain 3-hydroxyacyl-CoA dehydrogenase: HADHA.
(S)-3-Hydroxybutanoyl-CoA <=> Acetoacetyl-CoA. (S)-3-Hydroxybutanoyl-CoA + NAD+ <=> Acetoacetyl-CoA + NADH + H+ (R01975, EC 1.1.1.35). Catalysed by 3-hydroxyacyl-CoA dehydrogenase: HADH (123793376); enoyl-CoA hydratase / 3-hydroxyacyl-CoA dehydrogenase / 3,2-trans-enoyl-CoA isomerase: EHHADH.
Acetoacetyl-CoA <=> Acetyl-CoA. 2 Acetyl-CoA <=> CoA + Acetoacetyl-CoA (R00238, EC 2.3.1.9). Catalysed by acetyl-CoA C-acetyltransferase: ACAT1 (123792531), ACAT2 (123797503).
Pyruvate <=> Oxaloacetate. ATP + Pyruvate + HCO3- <=> ADP + Orthophosphate + Oxaloacetate (R00344, EC 6.4.1.1). Catalysed by pyruvate carboxylase: PC (123778429).
Oxaloacetate <=> (S)-Malate. (S)-Malate + NAD+ <=> Oxaloacetate + NADH + H+ (R00342, EC 1.1.1.37). Catalysed by malate dehydrogenase: MDH1 (123785978); malate dehydrogenase: MDH2 (123784758).
2-Oxoglutarate <=> Isocitrate. Isocitrate + NADP+ <=> 2-Oxoglutarate + CO2 + NADPH + H+ (R00267, EC 1.1.1.42). Catalysed by isocitrate dehydrogenase: IDH1 (123798256), IDH2 (123802442).
Isocitrate <=> cis-Aconitate. Isocitrate <=> cis-Aconitate + H2O (R01900, EC 4.2.1.3). Catalysed by aconitate hydratase: ACO2 (123780757), ACO1 (123781036).
cis-Aconitate <=> Citrate. Citrate <=> cis-Aconitate + H2O (R01325, EC 4.2.1.3). Catalysed by aconitate hydratase: ACO2, ACO1.
Citrate <=> Acetyl-CoA. ATP + Citrate + CoA <=> ADP + Orthophosphate + Acetyl-CoA + Oxaloacetate (R00352, EC 2.3.3.8). Catalysed by ATP citrate (pro-S)-lyase: ACLY (123781807).
(2S)-Ethylmalonyl-CoA <=> (2R)-Ethylmalonyl-CoA (R09979, EC 5.1.99.1). Catalysed by methylmalonyl-CoA/ethylmalonyl-CoA epimerase: MCEE.
Oxaloacetate + Acetyl-CoA <=> Citrate. Citrate + CoA <=> Acetyl-CoA + H2O + Oxaloacetate (R00351, EC 2.3.3.1). Catalysed by citrate synthase: CS (123787250).
Isocitrate <=> Oxalosuccinate. Isocitrate + NADP+ <=> Oxalosuccinate + NADPH + H+ (R01899, EC 1.1.1.42). Catalysed by isocitrate dehydrogenase: IDH1, IDH2.
Oxalosuccinate <=> 2-Oxoglutarate. Oxalosuccinate <=> 2-Oxoglutarate + CO2 (R00268, EC 1.1.1.42). Catalysed by isocitrate dehydrogenase: IDH1, IDH2.
2-Oxoglutarate <=> L-Glutamate. L-Glutamate + NADP+ + H2O <=> 2-Oxoglutarate + Ammonia + NADPH + H+ (R00248, EC 1.4.1.3). Catalysed by glutamate dehydrogenase (NAD(P)+): GLUD1 (123783072).
Glutaryl-CoA <=> Crotonoyl-CoA. Glutaryl-CoA + Electron-transferring flavoprotein <=> Crotonoyl-CoA + Reduced electron-transferring flavoprotein + CO2 (R02488, EC 1.3.8.6). Catalysed by glutaryl-CoA dehydrogenase: GCDH (123777734).
L-2-Aminoadipate <=> 2-Oxoadipate. L-2-Aminoadipate + 2-Oxoglutarate <=> 2-Oxoadipate + L-Glutamate (R01939, EC 2.6.1.39). Catalysed by kynurenine/2-aminoadipate aminotransferase: AADAT (123793588).
Glycine <=> L-Serine. 5,10-Methylenetetrahydrofolate + Glycine + H2O <=> Tetrahydrofolate + L-Serine (R00945, EC 2.1.2.1). Catalysed by glycine hydroxymethyltransferase: SHMT1 (123779772), SHMT2 (123787224).
L-Serine <=> Hydroxypyruvate. L-Serine + Glyoxylate <=> Hydroxypyruvate + Glycine (R00588, EC 2.6.1.45). Catalysed by alanine-glyoxylate transaminase / serine-glyoxylate transaminase / serine-pyruvate transaminase: AGXT (123791242).
Hydroxypyruvate <=> D-Glycerate. D-Glycerate + NAD+ <=> Hydroxypyruvate + NADH + H+ (R01388, EC 1.1.1.81). Catalysed by glyoxylate/hydroxypyruvate reductase: GRHPR (123781033).
D-Glycerate <=> 2-Phospho-D-glycerate. D-Glycerate + ATP <=> 2-Phospho-D-glycerate + ADP (R08572, EC 2.7.1.165). Catalysed by glycerate 2-kinase: GLYCTK (123798729).
2-Phospho-D-glycerate <=> Phosphoenolpyruvate. 2-Phospho-D-glycerate <=> Phosphoenolpyruvate + H2O (R00658, EC 4.2.1.11). Catalysed by enolase 1/2/3: ENO2 (123781657), ENO1 (123796179), ENO3 (123797153).
5-Carboxy-2-pentenoyl-CoA <=> (3S)-3-Hydroxyadipyl-CoA. 5-Carboxy-2-pentenoyl-CoA + H2O <=> (3S)-3-Hydroxyadipyl-CoA (R06942, EC 4.2.1.17). Catalysed by enoyl-CoA hydratase: ECHS1; enoyl-CoA hydratase / 3-hydroxyacyl-CoA dehydrogenase / 3,2-trans-enoyl-CoA isomerase: EHHADH; enoyl-CoA hydratase / long-chain 3-hydroxyacyl-CoA dehydrogenase: HADHA.
(3S)-3-Hydroxyadipyl-CoA <=> 3-Oxoadipyl-CoA. (3S)-3-Hydroxyadipyl-CoA + NAD+ <=> 3-Oxoadipyl-CoA + NADH + H+ (R06941, EC 1.1.1.35). Catalysed by 3-hydroxyacyl-CoA dehydrogenase: HADH; enoyl-CoA hydratase / 3-hydroxyacyl-CoA dehydrogenase / 3,2-trans-enoyl-CoA isomerase: EHHADH.
Oxaloacetate <=> L-Aspartate. L-Aspartate + 2-Oxoglutarate <=> Oxaloacetate + L-Glutamate (R00355, EC 2.6.1.1). Catalysed by aspartate aminotransferase, cytoplasmic: GOT1L1 (123780351), GOT1 (123783619); aspartate aminotransferase, mitochondrial: GOT2 (123798468).
Pyruvate <=> L-Alanine. L-Alanine + 2-Oxoglutarate <=> Pyruvate + L-Glutamate (R00258, EC 2.6.1.2). Catalysed by alanine transaminase: GPT2 (123776583), GPT (123779336).
Acetate <=> Acetyl-CoA. ATP + Acetate + CoA <=> AMP + Diphosphate + Acetyl-CoA (R00235, EC 6.2.1.1). Catalysed by acetyl-CoA synthetase: ACSS1 (123775599), ACSS2 (123798088).
Formate + Tetrahydrofolate <=> 10-Formyltetrahydrofolate. Tetrahydrofolate + Formate + ATP <=> ADP + Orthophosphate + 10-Formyltetrahydrofolate (R00943, EC 6.3.4.3). Catalysed by methylenetetrahydrofolate dehydrogenase (NADP+) / methenyltetrahydrofolate cyclohydrolase / formyltetrahydrofolate synthetase: MTHFD1 (123800680).
10-Formyltetrahydrofolate <=> 5,10-Methenyltetrahydrofolate. 5,10-Methenyltetrahydrofolate + H2O <=> 10-Formyltetrahydrofolate + H+ (R01655, EC 3.5.4.9). Catalysed by methylenetetrahydrofolate dehydrogenase (NADP+) / methenyltetrahydrofolate cyclohydrolase / formyltetrahydrofolate synthetase: MTHFD1.
5,10-Methenyltetrahydrofolate <=> 5,10-Methylenetetrahydrofolate. 5,10-Methylenetetrahydrofolate + NADP+ <=> 5,10-Methenyltetrahydrofolate + NADPH (R01220, EC 1.5.1.5). Catalysed by methylenetetrahydrofolate dehydrogenase (NADP+) / methenyltetrahydrofolate cyclohydrolase / formyltetrahydrofolate synthetase: MTHFD1.
(2R)-3-Sulfolactate <=> 3-Sulfopyruvate. (2R)-3-Sulfolactate + NAD+ <=> 3-Sulfopyruvate + NADH + H+ (R07136, EC 1.1.1.37). Catalysed by malate dehydrogenase: MDH1; malate dehydrogenase: MDH2.
3-Oxopropanoate <=> Acetyl-CoA. 3-Oxopropanoate + CoA + NAD+ <=> Acetyl-CoA + CO2 + NADH + H+ (R00705, EC 1.2.1.18, 1.2.1.27). Catalysed by malonate-semialdehyde dehydrogenase (acetylating) / methylmalonate-semialdehyde dehydrogenase: ALDH6A1 (123798993).
3-Oxopropanoate <=> Acetyl-CoA. 3-Oxopropanoate + CoA + NADP+ <=> Acetyl-CoA + CO2 + NADPH + H+ (R00706, EC 1.2.1.18). Catalysed by malonate-semialdehyde dehydrogenase (acetylating) / methylmalonate-semialdehyde dehydrogenase: ALDH6A1.
Glycerone <=> Glycerone phosphate. ATP + Glycerone <=> ADP + Glycerone phosphate (R01011, EC 2.7.1.29). Catalysed by triose/dihydroxyacetone kinase / FAD-AMP lyase (cyclizing): TKFC (123785113).
D-Fructose 6-phosphate <=> D-Fructose 1,6-bisphosphate. ATP + D-Fructose 6-phosphate <=> ADP + D-Fructose 1,6-bisphosphate (R00756, EC 2.7.1.11). Catalysed by 6-phosphofructokinase 1: PFKL (123778777), PFKM (123794801), PFKP (123802343).
(S)-Malate <=> Pyruvate + CO2. (S)-Malate + NADP+ <=> Pyruvate + CO2 + NADPH + H+ (R00216, EC 1.1.1.40). Catalysed by malate dehydrogenase (oxaloacetate-decarboxylating)(NADP+): ME1 (123796879), ME3 (123803865).
Sulfate <=> Adenylyl sulfate. ATP + Sulfate <=> Diphosphate + Adenylyl sulfate (R00529, EC 2.7.7.4). Catalysed by 3'-phosphoadenosine 5'-phosphosulfate synthase: PAPSS1 (123793380), PAPSS2 (123795552).
Adenylyl sulfate <=> 3'-Phosphoadenylyl sulfate. ATP + Adenylyl sulfate <=> ADP + 3'-Phosphoadenylyl sulfate (R00509, EC 2.7.1.25). Catalysed by 3'-phosphoadenosine 5'-phosphosulfate synthase: PAPSS1, PAPSS2.
Acetaldehyde <=> Acetate. Acetaldehyde + NAD+ + H2O <=> Acetate + NADH + H+ (R00710, EC 1.2.1.3). Catalysed by aldehyde dehydrogenase (NAD+): ALDH16A1 (123776301), ALDH2 (123778961), ALDH3A2 (123779704), ALDH1B1 (123781178); aldehyde dehydrogenase family 9 member A1: ALDH9A1 (123800139); aldehyde dehydrogenase family 7 member A1: ALDH7A1 (123790399).
Acetaldehyde <=> Acetate. Acetaldehyde + NADP+ + H2O <=> Acetate + NADPH + H+ (R00711, EC 1.2.1.5). Catalysed by aldehyde dehydrogenase (NAD(P)+): ALDH3B1 (123778394), 123778445, ALDH3A1 (123779715).
Ethylene oxide <=> Ethylene glycol. Ethylene oxide + H2O <=> Ethylene glycol (R05842, EC 3.3.2.10). Catalysed by soluble epoxide hydrolase / lipid-phosphate phosphatase: EPHX2 (123777357).
Glycolate <=> Glyoxylate. Glycolate + NADP+ <=> Glyoxylate + NADPH + H+ (R00465, EC 1.1.1.79). Catalysed by glyoxylate/hydroxypyruvate reductase: GRHPR.
Glycolate <=> Glyoxylate. Glycolate + Oxygen <=> Glyoxylate + Hydrogen peroxide (R00475, EC 1.1.3.15). Catalysed by (S)-2-hydroxy-acid oxidase: HAO2 (123795009), HAO1 (123800575).
Succinate <=> Succinyl-CoA. ITP + Succinate + CoA <=> IDP + Orthophosphate + Succinyl-CoA (R00727, EC 6.2.1.4). Catalysed by succinyl-CoA synthetase alpha subunit: SUCLG1 (123799636); succinyl-CoA synthetase beta subunit: SUCLG2 (123777772), SUCLA2 (123791840).
Fumarate + Acetoacetate <=> 4-Fumarylacetoacetate. Acetoacetate + Fumarate <=> 4-Fumarylacetoacetate + H2O (R01364, EC 3.7.1.2). Catalysed by fumarylacetoacetase: FAH (123802437).
Pyruvate <=> Phosphoenolpyruvate. ATP + Pyruvate <=> ADP + Phosphoenolpyruvate (R00200, EC 2.7.1.40). Catalysed by pyruvate kinase: PKM (123790712).
Pyruvate <=> Acetyl-CoA. Pyruvate + CoA + NAD+ <=> Acetyl-CoA + CO2 + NADH + H+ (R00209, EC 1.2.1.104). Catalysed by pyruvate dehydrogenase E1 component subunit alpha: PDHA2 (123789299), PDHA1 (123796553); pyruvate dehydrogenase E1 component subunit beta: PDHB (123798799); dihydrolipoyl dehydrogenase: DLD (123789410); pyruvate dehydrogenase E2 component (dihydrolipoyllysine-residue acetyltransferase): DLAT (123792566).
Succinate semialdehyde <=> Succinate. Succinate semialdehyde + NAD+ + H2O <=> Succinate + NADH + H+ (R00713, EC 1.2.1.24). Catalysed by succinate-semialdehyde dehydrogenase: ALDH5A1 (123794260).
Oxaloacetate <=> Phosphoenolpyruvate. GTP + Oxaloacetate <=> GDP + Phosphoenolpyruvate + CO2 (R00431, EC 4.1.1.32). Catalysed by phosphoenolpyruvate carboxykinase (GTP): PCK2 (123795763), PCK1 (123799360).
Oxaloacetate <=> Phosphoenolpyruvate. ITP + Oxaloacetate <=> IDP + Phosphoenolpyruvate + CO2 (R00726, EC 4.1.1.32). Catalysed by phosphoenolpyruvate carboxykinase (GTP): PCK2, PCK1.
L-Glutamate <=> 2-Oxoglutarate. L-Glutamate + NAD+ + H2O <=> 2-Oxoglutarate + Ammonia + NADH + H+ (R00243, EC 1.4.1.3). Catalysed by glutamate dehydrogenase (NAD(P)+): GLUD1.
2-Oxoglutarate <=> Succinyl-CoA. 2-Oxoglutarate + CoA + NAD+ <=> Succinyl-CoA + CO2 + NADH + H+ (R08549, EC 1.2.1.105). Catalysed by 2-oxoglutarate dehydrogenase E1 component: OGDH (123789468), OGDHL (123800316); dihydrolipoyl dehydrogenase: DLD; 2-oxoglutarate dehydrogenase E2 component (dihydrolipoamide succinyltransferase): DLST (123798979).
L-Glutamate <=> 4-Aminobutanoate. L-Glutamate <=> 4-Aminobutanoate + CO2 (R00261, EC 4.1.1.15). Catalysed by glutamate decarboxylase: GAD2 (123778151), GAD1 (123780849), 123787432.
4-Aminobutanoate <=> Succinate semialdehyde. 4-Aminobutanoate + 2-Oxoglutarate <=> Succinate semialdehyde + L-Glutamate (R01648, EC 2.6.1.19). Catalysed by 4-aminobutyrate aminotransferase / (S)-3-amino-2-methylpropionate transaminase: ABAT (123783654).
L-Glutamate <=> L-Glutamyl-tRNA(Glu). tRNA(Glu) + L-Glutamate + ATP <=> L-Glutamyl-tRNA(Glu) + Diphosphate + AMP (R05578, EC 6.1.1.17). Catalysed by glutamyl-tRNA synthetase: EARS2 (123778799); bifunctional glutamyl/prolyl-tRNA synthetase: EPRS1 (123800116).
5-Aminolevulinate <=> Porphobilinogen. 2 5-Aminolevulinate <=> Porphobilinogen + 2 H2O (R00036, EC 4.2.1.24). Catalysed by porphobilinogen synthase: ALAD (123788047).
Porphobilinogen <=> Hydroxymethylbilane. 4 Porphobilinogen + H2O <=> Hydroxymethylbilane + 4 Ammonia (R00084, EC 2.5.1.61). Catalysed by hydroxymethylbilane synthase: HMBS (123792643).
Hydroxymethylbilane <=> Uroporphyrinogen III. Hydroxymethylbilane <=> Uroporphyrinogen III + H2O (R03165, EC 4.2.1.75). Catalysed by uroporphyrinogen-III synthase: UROS (123800059).
Isocitrate <=> 2-Oxoglutarate. Isocitrate + NAD+ <=> 2-Oxoglutarate + CO2 + NADH + H+ (R00709, EC 1.1.1.41). Catalysed by isocitrate dehydrogenase (NAD+): IDH3G (123795584), IDH3A (123796875), IDH3B (123799020), 123799508.
3-Phospho-D-glycerate <=> 3-Phosphonooxypyruvate. 3-Phospho-D-glycerate + NAD+ <=> 3-Phosphonooxypyruvate + NADH + H+ (R01513, EC 1.1.1.95). Catalysed by D-3-phosphoglycerate dehydrogenase / 2-oxoglutarate reductase: PHGDH (123795006).
D-Ribose 5-phosphate <=> 5-Phospho-alpha-D-ribose 1-diphosphate. ATP + D-Ribose 5-phosphate <=> AMP + 5-Phospho-alpha-D-ribose 1-diphosphate (R01049, EC 2.7.6.1). Catalysed by ribose-phosphate pyrophosphokinase: PRPS2 (123786492), PRPS1L1 (123789590), PRPS1 (123794536).
L-Pipecolate <=> (S)-2,3,4,5-Tetrahydropyridine-2-carboxylate. L-Pipecolate + Oxygen <=> (S)-2,3,4,5-Tetrahydropyridine-2-carboxylate + Hydrogen peroxide (R02204, EC 1.5.3.7). Catalysed by sarcosine oxidase / L-pipecolate oxidase: PIPOX (123777004).
L-2-Aminoadipate 6-semialdehyde <=> L-2-Aminoadipate. L-2-Aminoadipate 6-semialdehyde + NAD+ + H2O <=> L-2-Aminoadipate + NADH + H+ (R03102, EC 1.2.1.31). Catalysed by aldehyde dehydrogenase family 7 member A1: ALDH7A1.
L-2-Aminoadipate 6-semialdehyde <=> L-2-Aminoadipate. L-2-Aminoadipate 6-semialdehyde + NADP+ + H2O <=> L-2-Aminoadipate + NADPH + H+ (R03103, EC 1.2.1.31). Catalysed by aldehyde dehydrogenase family 7 member A1: ALDH7A1.
L-Serine <=> 5,10-Methylenetetrahydromethanopterin. L-Serine + 5,6,7,8-Tetrahydromethanopterin <=> 5,10-Methylenetetrahydromethanopterin + Glycine + H2O (R09099, EC 2.1.2.1). Catalysed by glycine hydroxymethyltransferase: SHMT1, SHMT2.
2-Phospho-D-glycerate <=> 3-Phospho-D-glycerate (R01518, EC 5.4.2.11). Catalysed by 2,3-bisphosphoglycerate-dependent phosphoglycerate mutase: PGAM1 (123783966), PGAM2 (123789454); bisphosphoglycerate/phosphoglycerate mutase: BPGM (123788931).
alpha-D-Glucose 6-phosphate <=> beta-D-Fructose 6-phosphate (R02740, EC 5.3.1.9). Catalysed by glucose-6-phosphate isomerase: GPI.
Homogentisate <=> 4-Maleylacetoacetate. Homogentisate + Oxygen <=> 4-Maleylacetoacetate (R02519, EC 1.13.11.5). Catalysed by homogentisate 1,2-dioxygenase: HGD (123784014).
4-Maleylacetoacetate <=> 4-Fumarylacetoacetate (R03181, EC 5.2.1.2). Catalysed by maleylacetoacetate isomerase: GSTZ1 (123798946).
3-Fumarylpyruvate <=> Fumarate + Pyruvate. 3-Fumarylpyruvate + H2O <=> Fumarate + Pyruvate (R01085, EC 3.7.1.5). Catalysed by acylpyruvate hydrolase: FAHD1 (123783783).
Gentisate aldehyde <=> 2,5-Dihydroxybenzoate. 2,5-Dihydroxybenzoate + Hydrogen peroxide <=> Gentisate aldehyde + Oxygen + H2O (R02657, EC 1.2.3.1). Catalysed by aldehyde oxidase: AOX1 (123798185), LOC123798186 (123798186), LOC123798188 (123798188).
S-(Hydroxymethyl)glutathione <=> S-Formylglutathione. S-(Hydroxymethyl)glutathione + NAD+ <=> S-Formylglutathione + NADH + H+ (R06983, EC 1.1.1.284). Catalysed by S-(hydroxymethyl)glutathione dehydrogenase / alcohol dehydrogenase: ADH5 (123788765).
S-Formylglutathione <=> Formate. S-Formylglutathione + H2O <=> Formate + Glutathione (R00527, EC 3.1.2.12). Catalysed by S-formylglutathione hydrolase: ESD (123791835).
5-Methyltetrahydrofolate <=> 5,10-Methylenetetrahydrofolate. 5-Methyltetrahydrofolate + NADP+ <=> 5,10-Methylenetetrahydrofolate + NADPH + H+ (R01224, EC 1.5.1.53). Catalysed by methylenetetrahydrofolate reductase (NADPH): MTHFR (123779081).
D-Gluconic acid <=> 6-Phospho-D-gluconate. ATP + D-Gluconic acid <=> ADP + 6-Phospho-D-gluconate (R01737, EC 2.7.1.12). Catalysed by gluconokinase: IDNK (123781466).
Xanthine <=> Urate. Xanthine + NAD+ + H2O <=> Urate + NADH + H+ (R02103, EC 1.17.1.4). Catalysed by xanthine dehydrogenase/oxidase: XDH (123799862).
Urate <=> 5-Hydroxyisourate. Urate + Oxygen + H2O <=> 5-Hydroxyisourate + Hydrogen peroxide (R02106, EC 1.7.3.3). Catalysed by urate oxidase: 123794967.
5-Hydroxyisourate <=> 5-Hydroxy-2-oxo-4-ureido-2,5-dihydro-1H-imidazole-5-carboxylate. 5-Hydroxyisourate + H2O <=> 5-Hydroxy-2-oxo-4-ureido-2,5-dihydro-1H-imidazole-5-carboxylate (R06601, EC 3.5.2.17). Catalysed by 5-hydroxyisourate hydrolase: 123776628.
Allantoate <=> (S)-Ureidoglycolate + Urea. Allantoate + H2O <=> (S)-Ureidoglycolate + Urea (R02422, EC 3.5.3.4). Catalysed by allantoicase: ALLC (123786608).
Ammonia <=> L-Glutamine. ATP + L-Glutamate + Ammonia <=> ADP + Orthophosphate + L-Glutamine (R00253, EC 6.3.1.2). Catalysed by glutamine synthetase: GLUL (123801396).
1,3,7-Trimethyluric acid <=> 3,6,8-Trimethylallantoin. 1,3,7-Trimethyluric acid + Oxygen + 2 H2O <=> 3,6,8-Trimethylallantoin + CO2 + Hydrogen peroxide (R07981, EC 1.7.3.3). Catalysed by urate oxidase: 123794967.
3'-Phosphoadenylyl sulfate <=> Adenylyl sulfate. 3'-Phosphoadenylyl sulfate + H2O <=> Adenylyl sulfate + Orthophosphate (R00508, EC 3.1.3.7). Catalysed by 3'(2'), 5'-bisphosphate nucleotidase: BPNT1 (123800117); Golgi-resident PAP phosphatase: BPNT2 (123786716).
Sulfite <=> Sulfate. Sulfite + Oxygen + H2O <=> Sulfate + Hydrogen peroxide (R00533, EC 1.8.3.1). Catalysed by sulfite oxidase: SUOX (123787267).
Hydrogen sulfide <=> S-Sulfanylglutathione. Hydrogen sulfide + Glutathione + Quinone <=> S-Sulfanylglutathione + Hydroquinone (R11929, EC 1.8.5.8). Catalysed by eukaryotic sulfide quinone oxidoreductase: SQOR (123801940).
S-Sulfanylglutathione <=> Sulfite. S-Sulfanylglutathione + Oxygen + H2O <=> Glutathione + Sulfite (R08678, EC 1.13.11.18). Catalysed by sulfur dioxygenase: ETHE1 (123777835).
Methanethiol <=> Hydrogen sulfide. Methanethiol + Oxygen + H2O <=> Hydrogen sulfide + Formaldehyde + Hydrogen peroxide (R01851, EC 1.8.3.4). Catalysed by methanethiol oxidase: SELENBP1 (123787708).
Thiosulfate <=> Sulfite. Thiosulfate + Cyanide ion <=> Sulfite + Thiocyanate (R01931, EC 2.8.1.1). Catalysed by thiosulfate/3-mercaptopyruvate sulfurtransferase: MPST (123780612), TST (123780613).
Carbamoyl phosphate <=> Ammonia + CO2. 2 ATP + Ammonia + CO2 + H2O <=> 2 ADP + Orthophosphate + Carbamoyl phosphate (R00149, EC 6.3.4.16). Catalysed by carbamoyl-phosphate synthase (ammonia): CPS1 (123798268).
D-Glucose 1-phosphate <=> UDP-glucose. UTP + D-Glucose 1-phosphate <=> Diphosphate + UDP-glucose (R00289, EC 2.7.7.9). Catalysed by UTP--glucose-1-phosphate uridylyltransferase: UGP2 (123785982).
UDP-glucose <=> UDP-glucuronate. UDP-glucose + H2O + 2 NAD+ <=> UDP-glucuronate + 2 NADH + 2 H+ (R00286, EC 1.1.1.22). Catalysed by UDPglucose 6-dehydrogenase: UGDH (123804285).
O-Phospho-L-serine <=> L-Serine. O-Phospho-L-serine + H2O <=> L-Serine + Orthophosphate (R00582, EC 3.1.3.3). Catalysed by phosphoserine phosphatase: PSPH (123784695).
Ethanol <=> Acetaldehyde. Ethanol + NADP+ <=> Acetaldehyde + NADPH + H+ (R00746, EC 1.1.1.2). Catalysed by alcohol dehydrogenase (NADP+): AKR1A1 (123793759).
Ethanol <=> Acetaldehyde. Ethanol + NAD+ <=> Acetaldehyde + NADH + H+ (R00754, EC 1.1.1.1). Catalysed by S-(hydroxymethyl)glutathione dehydrogenase / alcohol dehydrogenase: ADH5.
D-Fructose <=> D-Fructose 1-phosphate. ATP + D-Fructose <=> ADP + D-Fructose 1-phosphate (R00866, EC 2.7.1.3). Catalysed by ketohexokinase: KHK (123799921).
D-Fructose 1-phosphate <=> Glycerone phosphate. D-Fructose 1-phosphate <=> Glycerone phosphate + D-Glyceraldehyde (R02568, EC 4.1.2.13). Catalysed by fructose-bisphosphate aldolase, class I: ALDOC, ALDOB, ALDOA.
alpha-D-Glucose <=> beta-D-Glucose (R01602, EC 5.1.3.3). Catalysed by aldose 1-epimerase: GALM (123799817).
D-Glucono-1,5-lactone <=> D-Gluconic acid. D-Glucono-1,5-lactone + H2O <=> D-Gluconic acid (R01519, EC 3.1.1.17). Catalysed by gluconolactonase: RGN (123787628).
beta-D-Glucose <=> beta-D-Glucose 6-phosphate. ATP + beta-D-Glucose <=> ADP + beta-D-Glucose 6-phosphate (R01600, EC 2.7.1.1, 2.7.1.2). Catalysed by hexokinase: HK1 (123782848), HKDC1 (123783032), HK2 (123786093), HK3 (123793926); glucokinase: GCK (123789458).
beta-D-Glucose <=> beta-D-Glucose 6-phosphate. beta-D-Glucose + ADP <=> beta-D-Glucose 6-phosphate + AMP (R09086, EC 2.7.1.147). Catalysed by ADP-dependent glucokinase: ADPGK (123790706).
alpha-D-Glucose <=> alpha-D-Glucose 6-phosphate. ATP + alpha-D-Glucose <=> ADP + alpha-D-Glucose 6-phosphate (R01786, EC 2.7.1.1, 2.7.1.2). Catalysed by hexokinase: HK1, HKDC1, HK2, HK3; glucokinase: GCK.
alpha-D-Glucose <=> alpha-D-Glucose 6-phosphate. alpha-D-Glucose + ADP <=> alpha-D-Glucose 6-phosphate + AMP (R09085, EC 2.7.1.147). Catalysed by ADP-dependent glucokinase: ADPGK.
D-Glucose 1-phosphate <=> alpha-D-Glucose 6-phosphate (R00959, EC 5.4.2.2). Catalysed by phosphoglucomutase: PGM1 (123795357); phosphoglucomutase / phosphopentomutase: PGM2 (123804283).
Butanoyl-CoA <=> Crotonoyl-CoA. Butanoyl-CoA + FAD <=> FADH2 + Crotonoyl-CoA (R01175, EC 1.3.8.1). Catalysed by butyryl-CoA dehydrogenase: ACADS (123788271).
Benzoyl phosphate <=> Benzoate. Benzoyl phosphate + H2O <=> Benzoate + Orthophosphate (R01421, EC 3.6.1.7). Catalysed by acylphosphatase: ACYP2 (123785927), ACYP1 (123798973).
Pyridoxal <=> 4-Pyridoxate. Pyridoxal + Oxygen + H2O <=> 4-Pyridoxate + Hydrogen peroxide (R01709, EC 1.2.3.1). Catalysed by aldehyde oxidase: AOX1, LOC123798186, LOC123798188.
Pyridoxamine <=> Pyridoxal. Pyridoxamine + H2O + Oxygen <=> Pyridoxal + Ammonia + Hydrogen peroxide (R01710, EC 1.4.3.5). Catalysed by pyridoxamine 5'-phosphate oxidase: PNPO (123802828).
Pyridoxine <=> Pyridoxal. Pyridoxine + Oxygen <=> Pyridoxal + Hydrogen peroxide (R01711, EC 1.4.3.5). Catalysed by pyridoxamine 5'-phosphate oxidase: PNPO.
L-Threonine <=> Glycine. L-Threonine <=> Glycine + Acetaldehyde (R00751, EC 4.1.2.48). Catalysed by threonine aldolase: 123803022.
(S)-Lactate <=> Pyruvate. (S)-Lactate + NAD+ <=> Pyruvate + NADH + H+ (R00703, EC 1.1.1.27). Catalysed by L-lactate dehydrogenase: 123797483, 123797910, LDHA (123799501), LDHC (123799538), 123800873, LDHB (123801653).
epsilon-Caprolactone <=> 6-Hydroxyhexanoic acid. epsilon-Caprolactone + H2O <=> 6-Hydroxyhexanoic acid (R03751, EC 3.1.1.17). Catalysed by gluconolactonase: RGN.
6-Hydroxyhexanoic acid <=> Adipate semialdehyde. 6-Hydroxyhexanoic acid + NADP+ <=> Adipate semialdehyde + NADPH + H+ (R05231, EC 1.1.1.2). Catalysed by alcohol dehydrogenase (NADP+): AKR1A1.
3-Hydroxy-3-(4-methylpent-3-en-1-yl)glutaryl-CoA <=> 7-Methyl-3-oxo-6-octenoyl-CoA. 3-Hydroxy-3-(4-methylpent-3-en-1-yl)glutaryl-CoA <=> 7-Methyl-3-oxo-6-octenoyl-CoA + Acetate (R08090, EC 4.1.3.4). Catalysed by hydroxymethylglutaryl-CoA lyase: HMGCL (123782471), HMGCLL1 (123795778).
3-Hydroxy-5-methylhex-4-enoyl-CoA <=> 5-Methyl-3-oxo-4-hexenoyl-CoA. 3-Hydroxy-5-methylhex-4-enoyl-CoA + NAD+ <=> 5-Methyl-3-oxo-4-hexenoyl-CoA + NADH + H+ (R08094, EC 1.1.1.35). Catalysed by 3-hydroxyacyl-CoA dehydrogenase: HADH.
O-Phospho-L-serine <=> 3-Phosphonooxypyruvate. O-Phospho-L-serine + 2-Oxoglutarate <=> 3-Phosphonooxypyruvate + L-Glutamate (R04173, EC 2.6.1.52). Catalysed by phosphoserine aminotransferase: PSAT1 (123781491).
Protoanemonin <=> cis-Acetylacrylate. Protoanemonin + H2O <=> cis-Acetylacrylate (R05510, EC 3.1.1.45). Catalysed by carboxymethylenebutenolidase: CMBL (123785424).
cis-4-Carboxymethylenebut-2-en-4-olide <=> 2-Maleylacetate. cis-4-Carboxymethylenebut-2-en-4-olide + H2O <=> 2-Maleylacetate (R03893, EC 3.1.1.45). Catalysed by carboxymethylenebutenolidase: CMBL.
Chloroacetaldehyde <=> Chloroacetic acid. Chloroacetaldehyde + NAD+ + H2O <=> Chloroacetic acid + NADH + H+ (R05286, EC 1.2.1.3). Catalysed by aldehyde dehydrogenase (NAD+): ALDH16A1, ALDH2, ALDH3A2, ALDH1B1.
trans-3-Chloro-2-propene-1-ol <=> trans-3-Chloroallyl aldehyde. trans-3-Chloro-2-propene-1-ol + NAD+ <=> trans-3-Chloroallyl aldehyde + NADH + H+ (R05233, EC 1.1.1.1). Catalysed by S-(hydroxymethyl)glutathione dehydrogenase / alcohol dehydrogenase: ADH5.
trans-3-Chloroallyl aldehyde <=> trans-3-Chloroacrylic acid. trans-3-Chloroallyl aldehyde + H2O <=> trans-3-Chloroacrylic acid + 2 H+ (R05237, EC 1.2.1.3). Catalysed by aldehyde dehydrogenase (NAD+): ALDH16A1, ALDH2, ALDH3A2, ALDH1B1.
cis-3-Chloro-2-propene-1-ol <=> cis-3-Chloroallyl aldehyde. cis-3-Chloro-2-propene-1-ol + NAD+ <=> cis-3-Chloroallyl aldehyde + NADH + H+ (R05234, EC 1.1.1.1). Catalysed by S-(hydroxymethyl)glutathione dehydrogenase / alcohol dehydrogenase: ADH5.
cis-3-Chloroallyl aldehyde <=> cis-3-Chloroacrylic acid. cis-3-Chloroallyl aldehyde + H2O <=> cis-3-Chloroacrylic acid + 2 H+ (R05238, EC 1.2.1.3). Catalysed by aldehyde dehydrogenase (NAD+): ALDH16A1, ALDH2, ALDH3A2, ALDH1B1.
Phenylacetaldehyde <=> Phenylacetic acid. Phenylacetaldehyde + NAD+ + H2O <=> Phenylacetic acid + NADH + H+ (R02536, EC 1.2.1.5). Catalysed by aldehyde dehydrogenase (NAD(P)+): ALDH3B1, 123778445, ALDH3A1.
Phenylacetaldehyde <=> Phenylacetic acid. Phenylacetaldehyde + NADP+ + H2O <=> Phenylacetic acid + NADPH + H+ (R02537, EC 1.2.1.5). Catalysed by aldehyde dehydrogenase (NAD(P)+): ALDH3B1, 123778445, ALDH3A1.
cis-2-Chloro-4-carboxymethylenebut-2-en-1,4-olide <=> 2-Chloromaleylacetate. cis-2-Chloro-4-carboxymethylenebut-2-en-1,4-olide + H2O <=> 2-Chloromaleylacetate (R05511, EC 3.1.1.45). Catalysed by carboxymethylenebutenolidase: CMBL.
trans-4-Carboxymethylenebut-2-en-4-olide <=> 2-Maleylacetate. trans-4-Carboxymethylenebut-2-en-4-olide + H2O <=> 2-Maleylacetate (R06838, EC 3.1.1.45). Catalysed by carboxymethylenebutenolidase: CMBL.
2,5-Dichloro-carboxymethylenebut-2-en-4-olide <=> 2,5-Dichloro-4-oxohex-2-enedioate. 2,5-Dichloro-carboxymethylenebut-2-en-4-olide + H2O <=> 2,5-Dichloro-4-oxohex-2-enedioate (R06835, EC 3.1.1.45). Catalysed by carboxymethylenebutenolidase: CMBL.
1-Hydroxymethylnaphthalene <=> 1-Naphthaldehyde. 1-Hydroxymethylnaphthalene + NAD+ <=> 1-Naphthaldehyde + NADH + H+ (R06917, EC 1.1.1.1). Catalysed by S-(hydroxymethyl)glutathione dehydrogenase / alcohol dehydrogenase: ADH5.
(2-Naphthyl)methanol <=> 2-Naphthaldehyde. (2-Naphthyl)methanol + NAD+ <=> 2-Naphthaldehyde + NADH + H+ (R06927, EC 1.1.1.1). Catalysed by S-(hydroxymethyl)glutathione dehydrogenase / alcohol dehydrogenase: ADH5.
2,4-Diamino-6-nitrotoluene <=> 4-Acetamido-2-amino-6-nitrotoluene. 2,4-Diamino-6-nitrotoluene + Acetyl-CoA <=> 4-Acetamido-2-amino-6-nitrotoluene + CoA (R08036, EC 2.3.1.5). Catalysed by arylamine N-acetyltransferase: 123780321.
5-Fluoromuconolactone <=> 2-Maleylacetate. 5-Fluoromuconolactone + H2O <=> 2-Maleylacetate + Hydrofluoric acid (R08120, EC 3.1.1.45). Catalysed by carboxymethylenebutenolidase: CMBL.
4-Fluoromuconolactone <=> 2-Maleylacetate. 4-Fluoromuconolactone + H2O <=> 2-Maleylacetate + Hydrofluoric acid (R08121, EC 3.1.1.45). Catalysed by carboxymethylenebutenolidase: CMBL.
L-Fucose <=> L-Fucono-1,5-lactone. L-Fucose + NAD+ <=> L-Fucono-1,5-lactone + NADH + H+ (R08926, EC 1.1.1.122). Catalysed by D-threo-aldose 1-dehydrogenase: HSD17B14 (123776246).
L-Fuconate <=> 2-Dehydro-3-deoxy-L-fuconate. L-Fuconate <=> 2-Dehydro-3-deoxy-L-fuconate + H2O (R03688, EC 4.2.1.68). Catalysed by L-fuconate dehydratase: ENOSF1 (123781993).
2,3,5-Trichlorodienelactone <=> 2,3,5-Trichloromaleylacetate. 2,3,5-Trichlorodienelactone + H2O <=> 2,3,5-Trichloromaleylacetate (R09136, EC 3.1.1.45). Catalysed by carboxymethylenebutenolidase: CMBL.
3-Chloro-2-methyldienelactone <=> 3-Chloro-2-methylmaleylacetate. 3-Chloro-2-methyldienelactone + H2O <=> 3-Chloro-2-methylmaleylacetate (R09220, EC 3.1.1.45). Catalysed by carboxymethylenebutenolidase: CMBL.
2-Chloro-5-methyl-cis-dienelactone <=> 2-Chloro-5-methylmaleylacetate. 2-Chloro-5-methyl-cis-dienelactone + H2O <=> 2-Chloro-5-methylmaleylacetate (R09222, EC 3.1.1.45). Catalysed by carboxymethylenebutenolidase: CMBL.

## Other genes on the map
AMACR (123785459): alpha-methylacyl-CoA racemase isoform X1 [K01796; EC 5.1.99.4]
FUOM (123800021): fucose mutarotase isoform X1 [K02431; EC 5.1.3.29]
PDHX (123799424): dihydrolipoamide dehydrogenase-binding protein of pyruvate dehydrogenase complex [K13997]

## Modules complete in this genome
Pentose phosphate pathway (Pentose phosphate cycle) (M00004)
Pentose phosphate pathway, oxidative phase, glucose-6P => ribulose-5P (M00006)
Pentose phosphate pathway, non-oxidative phase, fructose-6P => ribose-5P (M00007)
